CoA synthesis in Lactococcus garvieae IPLA 31405
Subsystem of AGORA2 Lactococcus garvieae IPLA 31405, a genome-scale metabolic model of Lactococcus garvieae IPLA 31405, version 2.01. It holds 9 reactions and 10 genes.
Reactions are grouped by the subsystem they have in other AGORA2 strains.

1. 2 dehydropantoate formaldehyde lyase 3 methyl 2 oxobutanoate forming (2DHPL)
   2-Dehydropantoate ⇌ 3-methyl-2-oxobutanoate + formaldehyde  (cytoplasm)
   Genes: Y7C_RS05375

2. acyl-carrier protein synthase (ACPS1), EC 2.7.8.7
   apoprotein + CoA → acyl carrier protein + H+ + adenosine 3,5-bismonophosphate(4-)  (cytoplasm)
   Genes: Y7C_RS08760 or Y7C_RS06100 or WP_004257023.1

3. Pantothenate Kinase (PNTK), EC 2.7.1.33
   ATP + (R)-Pantothenate → D-4-Phosphopantothenate + ADP + H+  (cytoplasm)
   Genes: 1181234.4.1075_7.peg

4. Phosphopantothenate-Cysteine Ligase (PPNCL3), EC 6.3.2.-, 6.3.2.5
   D-4-Phosphopantothenate + ATP + L-cysteine → N-((R)-4-Phosphopantothenoyl)-L-cysteine + AMP + H+ + Diphosphate  (cytoplasm)
   Genes: Y7C_RS04430

5. Phosphopantothenoylcysteine Decarboxylase (PPCDC), EC 4.1.1.36
   N-((R)-4-Phosphopantothenoyl)-L-cysteine + H+ → CO2 + Pantetheine 4-phosphate  (cytoplasm)
   Genes: 1181234.4.859.peg

6. Phosphopantetheine Adenylyltransferase (Ec 2.7.7.3) (PTPAT)
   ATP + H+ + Pantetheine 4-phosphate → Dephospho-CoA + Diphosphate  (cytoplasm)
   Genes: 1181234.4.133_15.peg

7. Dephospho Coenzyme A Kinase (DPCOAK), EC 2.7.1.24
   ATP + Dephospho-CoA → ADP + CoA + H+  (cytoplasm)
   Genes: 1181234.4.776_12.peg

8. ATP:Pantothenate 4-Phosphotransferase (r0578), EC 2.7.1.33
   ATP + pantetheine ⇌ ADP + H+ + Pantetheine 4-phosphate  (cytoplasm)
   Genes: 1181234.4.1075_7.peg

9. (R)-4-Phosphopantothenate:L-Cysteine Ligase Ec:6.3.2.5 (r0671)
   D-4-Phosphopantothenate + CTP + L-cysteine → N-((R)-4-Phosphopantothenoyl)-L-cysteine + CMP + H+ + Diphosphate  (cytoplasm)
   Genes: 1181234.4.858.peg